N-acetyl-D-galactosamine degradation in an organism or community that the file does not name
Subsystem of GCA_029023865.1 (dienerlab/2026_strain_course), a genome-scale metabolic model of an organism or community that the file does not name. It holds 4 reactions and 3 genes.

1. N-Acetyl-D-glucosamine-6-phosphate amidohydrolase (rxn01484_c0), EC 3.5.1.25
   H2O + N-Acetyl-D-glucosamine 6-phosphate -> Acetate + D-Glucosamine phosphate  (cytosol)
   Genes: CP118969_1_1426

2. N-Acetyl-D-galactosamine 6-phosphate amidohydrolase (rxn03504_c0), EC 3.5.1.25
   H2O + N-Acetyl-D-galactosamine 6-phosphate <-> Acetate + D-Galactosamine 6-phosphate  (cytosol)
   Genes: CP118969_1_1426

3. ATP:D-tagatose-6-phosphate 1-phosphotransferase (rxn02314_c0), EC 2.7.1.11
   ATP + D-Tagatose 6-phosphate -> H+ + ADP + D-Tagatose 1,6-biphosphate  (cytosol)
   Genes: CP118969_1_1425

4. D-tagatose 1,6-bisphosphate D-glyceraldehyde-3-phosphate-lyase (glycerone-phosphate-forming) (rxn00787_c0), EC 4.1.2.40
   D-Tagatose 1,6-biphosphate <-> Glycerone-phosphate + Glyceraldehyde3-phosphate  (cytosol)
   Genes: CP118970_1_9